One subsystem of FNEB7-bin-4 (celawson87/reverseEcology), a genome-scale metabolic model of an organism or community that the file does not name: 7 reactions and 6 genes.
The model file names no subsystems; reactions are grouped by the subsystem or pathway that their identifiers have in BiGG, VMH, KEGG or MetaCyc, so a group may be only a fragment of its pathway.

reaction | equation | compartment | EC | gene rule | PMID
Hydorogen-peroxide:hydrogen-peroxide oxidoreductase | 4 O2 + 2 3-Hydroxyanthranilate ⇌ 2 H2O2 + 2 H+ + 2 O2- + Cinnavalininate | cytosol | 1.11.1.21, 1.11.1.6 | FNEB7-bin-4_CDS_3846 or FNEB7-bin-4_CDS_3589 | -
L-Tryptophan decarboxy-lyase | L-Tryptophan + H+ → CO2 + Tryptamine | cytosol | 4.1.1.105, 4.1.1.28 | FNEB7-bin-4_CDS_4379 | -
rxn03366 | H2O + NADP + 5-(2'-Formylethyl)-4,6-dihydroxypicolinate ⇌ NADPH + 2 H+ + 5-(2'-Carboxyethyl)-4,6-dihydroxypicolinate | cytosol | 1.2.1.- | FNEB7-bin-4_CDS_4253 | -
rxn03365 | H2O + NAD + 5-(2'-Formylethyl)-4,6-dihydroxypicolinate ⇌ NADH + 2 H+ + 5-(2'-Carboxyethyl)-4,6-dihydroxypicolinate | cytosol | 1.2.1.- | FNEB7-bin-4_CDS_4253 | -
N-Formyl-L-kynurenine amidohydrolase | H2O + N-Formylkynurenine ⇌ Formate + H+ + L-Kynurenine | cytosol | 3.5.1.9 | FNEB7-bin-4_CDS_5109 | -
3 indol 3 ylpyruvate carboxy lyase 2 indol 3 ylacetaldehyde forming | H+ + Indolepyruvate → CO2 + Indoleacetaldehyde | cytosol | 4.1.1.43, 4.1.1.74 | FNEB7-bin-4_CDS_4379 | -
Indole-3-acetamide amidohydrolase | H2O + Indole-3-acetamide → NH3 + Indoleacetate | cytosol | 3.5.1.4 | FNEB7-bin-4_CDS_4981 | -

Subsystem: Tryptophan metabolism